A KEGG organism pathway
Organism: Ralstonia solanacearum UY031 (Prokaryotes > Bacteria > Betaproteobacteria > Ralstonia)
The steps and any description are KEGG's general ones. This genome's genes are matched to them by orthology.

[Reaction sequence 1]
1) D-Glucose 1-phosphate => dTDP-glucose. dTTP + D-Glucose 1-phosphate <=> Diphosphate + dTDP-glucose (R02328, EC 2.7.7.24). Catalysed by glucose-1-phosphate thymidylyltransferase: rmlA_1 (RSUY_09010).
2) dTDP-glucose => dTDP-4-oxo-6-deoxy-D-glucose. dTDP-glucose <=> dTDP-4-oxo-6-deoxy-D-glucose + H2O (R06513, EC 4.2.1.46). Catalysed by dTDP-glucose 4,6-dehydratase: rfbB (RSUY_08990).
3) dTDP-4-oxo-6-deoxy-D-glucose <=> dTDP-4-dehydro-beta-L-rhamnose (R06514, EC 5.1.3.13). Catalysed by dTDP-4-dehydrorhamnose 3,5-epimerase: rmlC (RSUY_09020).
4) dTDP-4-dehydro-beta-L-rhamnose => dTDP-L-rhamnose. dTDP-L-rhamnose + NADP+ <=> dTDP-4-dehydro-beta-L-rhamnose + NADPH + H+ (R02777, EC 1.1.1.133). Catalysed by dTDP-4-dehydrorhamnose reductase: rfbD (RSUY_09000).

[Further reactions]
- D-Glucose 1-phosphate <=> D-Glucose 6-phosphate (R08639, EC 5.4.2.2). Catalysed by phosphomannomutase / phosphoglucomutase: algC (RSUY_09080).
- 1D-myo-Inositol 3-phosphate => myo-Inositol. 1D-myo-Inositol 3-phosphate + H2O <=> myo-Inositol + Orthophosphate (R01187, EC 3.1.3.25). Catalysed by myo-inositol-1(or 4)-monophosphatase: suhB (RSUY_15790).
- myo-Inositol => 2,4,6/3,5-Pentahydroxycyclohexanone. myo-Inositol + NAD+ <=> 2,4,6/3,5-Pentahydroxycyclohexanone + NADH + H+ (R01183, EC 1.1.1.18). Catalysed by myo-inositol 2-dehydrogenase / D-chiro-inositol 1-dehydrogenase: iolX (RSUY_16650), idhA (RSUY_16830).
- D-Glucose => D-Glucose 6-phosphate. ATP + D-Glucose <=> ADP + D-Glucose 6-phosphate (R00299, EC 2.7.1.2). Catalysed by glucokinase: glk (RSUY_45390).

[Compounds on the reference map, across all species]
D-Glucose; D-Glucose 6-phosphate; D-Glucose 1-phosphate; myo-Inositol; Streptomycin; dTDP-4-dehydro-beta-L-rhamnose; 2,4,6/3,5-Pentahydroxycyclohexanone; dTDP-glucose; Streptidine 6-phosphate; Streptomycin 6-phosphate; 1-Amino-1-deoxy-scyllo-inositol; Dihydrostreptomycin 6-phosphate; 1-Amino-1-deoxy-scyllo-inositol 4-phosphate; 1-Guanidino-1-deoxy-scyllo-inositol 4-phosphate; 1D-1-Guanidino-3-amino-1,3-dideoxy-scyllo-inositol; dTDP-L-rhamnose; dTDP-L-dihydrostreptose; 1D-myo-Inositol 3-phosphate; 1-Guanidino-1-deoxy-scyllo-inositol; 1D-1-Guanidino-1-deoxy-3-dehydro-scyllo-inositol; O-(1->4)-alpha-L-Dihydrostreptosyl-streptidine 6-phosphate; NDP-N-methyl-L-glucosamine; N1-Amidinostreptamine 6-phosphate; dTDP-4-oxo-6-deoxy-D-glucose

Name of this pathway: Streptomycin biosynthesis - Ralstonia solanacearum UY031
KEGG pathway rsy00521
Class: Metabolism > Biosynthesis of other secondary metabolites

Streptomycin is an aminocyclitol-aminoglycoside antibiotic produced by Streptomyces griseus. Streptomycin consists of aminocyclitol (streptidine), 6-deoxyhexose (streptose), and N-methyl-L-glucosamine moieties, which are formed by independent biosynthetic pathways. All of the moieties are derived from D-glucose. The streptidine moiety is synthesized via myo-inositol, which is then oxidized at C-1 and transaminated to give scyllo-inosamine. After phosphorylation, the compound is transamidinated by arginine. The same procedure is repeated at the C-3 position. The streptose moiety is made from D-glucose via a dTDP-glucose pathway. The exact biosynthetic route for the N-methyl-L-glucosamine moiety is unknown, though the biosynthetic gene cluster have been proposed.

[Modules complete in this genome]
- dTDP-L-Rha biosynthesis, Glc-1P => dTDP-L-Rha (M00793)

[Drugs]
- Streptomycin (INN)

[Related pathways]
- Polyketide sugar unit biosynthesis
